Vitamin B6 metabolism in Synechocystis sp. PCC 6803
Subsystem of data_sd07_AG (SysBioInra/RBApy), a genome-scale metabolic model of Synechocystis sp. PCC 6803. It holds 5 reactions and 2 genes.

1. Pyridoxine 5'-phosphate synthase (PDX5PS), EC 1.1.1.262
   NAD+ + 1-deoxy-D-xylulose 5-phosphate + O-Phospho-4-hydroxy-L-threonine => H+ + NADH + CO2 + 2 H2O + Phosphate + Pyridoxine 5'-phosphate  (cytosplasm)
   Genes: sll0660

2. pyridoxine 5'-phosphate oxidase (PDX5PO), EC 1.4.3.5
   O2 + Pyridoxine 5'-phosphate <=> Hydrogen peroxide + Pyridoxal 5'-phosphate  (cytosplasm)
   Genes: sll1440

3. pyridoxamine 5'-phosphate oxidase (PYAM5PO), EC 1.4.3.5
   O2 + H2O + Pyridoxamine 5'-phosphate => Ammonium + Hydrogen peroxide + Pyridoxal 5'-phosphate  (cytosplasm)
   Genes: sll1440

4. pyridoxine oxidase (PYDXNO), EC 1.4.3.5
   O2 + Pyridoxine <=> Hydrogen peroxide + Pyridoxal  (cytosplasm)
   Genes: sll1440

5. pyridoxal oxidase (PYDXO), EC 1.4.3.5
   0.5 O2 + 2 H2O + Ammonium + Pyridoxal <=> 2 Hydrogen peroxide + Pyridoxamine  (cytosplasm)
   Genes: sll1440

Genes: sll1440, sll0660